AGORA2 Streptococcus pneumoniae SPAR95: Valine, leucine, and isoleucine metabolism
Organism: Streptococcus pneumoniae SPAR95
22 reactions and 12 genes.

reaction | equation | compartment | EC | gene rule | PMID
dihydroxy-acid dehydratase (2,3-dihydroxy-3-methylbutanoate) | (R)-2,3-Dihydroxy-3-methylbutanoate => 3-methyl-2-oxobutanoate + H2O | cytosol | 4.2.1.9 | 1159212.3.2065.peg | -
3-methyl-2-oxobutanoate synthase | 3-Carboxy-3-hydroxy-4-methylpentanoate + CoA + H+ <=> 3-methyl-2-oxobutanoate + Acetyl-CoA + H2O | cytosol | 2.3.3.13, 4.1.3.12 | 1159212.3.1311.peg or 1159212.3.1312.peg | -
Valine Transaminase | 2-Oxoglutarate + L-valine <=> 3-methyl-2-oxobutanoate + L-glutamate | cytosol | 2.6.1.42, 2.6.1.6 | 1159212.3.817_18.peg | -
Isoleucine Transaminase | 2-Oxoglutarate + L-isoleucine <=> 3-methyl-2-oxopentanoate + L-glutamate | cytosol | 2.6.1.42 | 1159212.3.817_18.peg | -
2-oxoisovalerate dehydrogenase (acylating; 3-methyl-2-oxopentanoate) | 3-methyl-2-oxopentanoate + CoA + NAD+ => 2-methylbutanoyl-CoA(4-) + CO2 + NADH | cytosol | 1.2.1.25 | - | -
Leucine Transaminase | 2-Oxoglutarate + L-leucine <=> 4-methyl-2-oxopentanoate + L-glutamate | cytosol | 2.6.1.42, 2.6.1.6, 2.6.1.67 | 1159212.3.817_18.peg | -
2-oxoisovalerate dehydrogenase (acylating; 4-methyl-2-oxopentaoate) | 4-methyl-2-oxopentanoate + CoA + NAD+ <=> CO2 + Isovaleryl-CoA + NADH | cytosol | 1.2.1.25 | - | -
(2R,3S)-3-methylmalate:NAD+ oxidoreductase | D-erythro-3-Methylmalate + NAD+ => 2-Oxobutanoate + CO2 + NADH | cytosol | - | 1159212.3.1310.peg | -
(S)-2-Aceto-2-hydroxybutanoate pyruvate-lyase (carboxylating) | 2-Oxobutanoate + Hydroxy ethyl Thiamin diphosphate <=> (S)-2-Aceto-2-hydroxybutanoate + Thiamine diphosphate | cytosol | 2.2.1.6 | 1159212.3.427_6.peg or 1159212.3.428_7.peg | -
(S)-2-Aceto-2-hydroxybutanoate isomerase | (S)-2-Aceto-2-hydroxybutanoate <=> (R)-3-Hydroxy-3-methyl-2-oxopentanoate | cytosol | 1.1.1.86, 5.4.99.3 | SPAR95_RS05325 | -
(R)-2,3-Dihydroxy-3-methylpentanoate:NADP+ oxidoreductase | (R)-2,3-Dihydroxy-3-methylpentanoate + NADP+ <=> (R)-3-Hydroxy-3-methyl-2-oxopentanoate + H+ + NADPH | cytosol | 1.1.1.86 | SPAR95_RS05325 | -
ketol-acid reductoisomerase (2-Acetolactate) | (S)-2-Aceto-2-hydroxybutanoate + H+ + NADPH <=> (R)-2,3-Dihydroxy-3-methylpentanoate + NADP+ | cytosol | 1.1.1.86 | 1159212.3.429.peg | -
Dihydroxy-acid dehydratase (2,3-dihydroxy-3-methylpentanoate) | (R)-2,3-Dihydroxy-3-methylpentanoate => 3-methyl-2-oxopentanoate + H2O | cytosol | 4.2.1.9 | 1159212.3.2065.peg | -
pyruvatethiamin diphosphate acetaldehydetransferase | H+ + Pyruvate + Thiamine diphosphate => CO2 + Hydroxy ethyl Thiamin diphosphate | cytosol | 2.2.1.6 | SPAR95_RS05320 and SPAR95_RS05315 | -
2-Acetolactate pyruvate-lyase (carboxylating) | (S)-2-Acetolactate + Thiamine diphosphate <=> Hydroxy ethyl Thiamin diphosphate + Pyruvate | cytosol | 2.2.1.6 | 1159212.3.427_6.peg or 1159212.3.428_7.peg | -
3-isopropylmalate dehydrogenase (EC 1.1.1.85) | 3-Carboxy-2-hydroxy-4-methylpentanoate + NAD+ <=> 3-Carboxy-4-methyl-2-oxopentanoate + H+ + NADH | cytosol | 1.1.1.85 | 1159212.3.1310.peg | -
2-Oxo-4-methyl-3-carboxypentanoate decarboxylation | 3-Carboxy-4-methyl-2-oxopentanoate + H+ => 4-methyl-2-oxopentanoate + CO2 | cytosol | 1.1.1.85 | - | -
3-isopropylmalate dehydratase | 3-Carboxy-2-hydroxy-4-methylpentanoate <=> 2-Isopropylmaleate + H2O | cytosol | 4.2.1.33 | 1159212.3.1308_16.peg | -
2-isopropylmalate hydratase | 2-Isopropylmaleate + H2O <=> 3-Carboxy-3-hydroxy-4-methylpentanoate | cytosol | 4.2.1.33 | 1159212.3.1308_16.peg | -
ketol-acid reductoisomerase (2,3-dihydroxy-3-methylbutanoate) | (R)-2,3-Dihydroxy-3-methylbutanoate + NADP+ <=> (S)-2-Acetolactate + H+ + NADPH | cytosol | 1.1.1.86 | 1159212.3.429.peg | -
(S)-2-Acetolactate isomerase | (S)-2-Acetolactate <=> 2-Oxo-3-hydroxyisovalerate | cytosol | 5.4.99.3, 1.1.1.86 | 1159212.3.429.peg | -
ketol-acid reductoisomerase (2,3-dihydroxy-3-methylbutanoate) | (R)-2,3-Dihydroxy-3-methylbutanoate + NADP+ <=> 2-Oxo-3-hydroxyisovalerate + H+ + NADPH | cytosol | 1.1.1.86 | 1159212.3.429.peg | -

Genes: SPAR95_RS05325, 1159212.3.1311.peg, 1159212.3.1312.peg, 1159212.3.427_6.peg, 1159212.3.428_7.peg, SPAR95_RS05320, SPAR95_RS05315, 1159212.3.429.peg, 1159212.3.2065.peg, 1159212.3.817_18.peg, 1159212.3.1310.peg, 1159212.3.1308_16.peg